Exchange/demand reaction in Clostridium botulinum A str ATCC 3502
Subsystem of AGORA2 Clostridium botulinum A str ATCC 3502, a genome-scale metabolic model of Clostridium botulinum A str ATCC 3502, version 2.01. It holds 201 reactions and 117 genes.

1. Demand for ATP, Cytosolic (DM_atp_c_)
   ATP + H2O => ADP + H+ + phosphate  (cytosol)

2. DNA replication (dreplication)
   => DNA replication  (cytosol)
   Genes: g.1398.peg.1770 and (g.1398.peg.687 or g.1398.peg.3616 or g.1398.peg.2233 or g.1398.peg.128) and (g.1398.peg.2973 or g.1398.peg.2483) and g.1398.peg.2054 and g.1398.peg.3566 and g.1398.peg.1406 and (g.1398.peg.2036 or g.1398.peg.2173) and g.1398.peg.1768 and g.1398.peg.439 and g.1398.peg.593 and unknown genes and g.1398.peg.2475 and g.1398.peg.2481 and g.1398.peg.2012 and unknown gene and (g.1398.peg.2049 or g.1398.peg.1260) and g.1398.peg.3035 and g.1398.peg.1982 and g.1398.peg.2827 and g.1398.peg.3447 and g.1398.peg.1145 and g.1398.peg.1766

3. Protein biosynthesis (pbiosynthesis)
   => Protein biosynthesis  (cytosol)
   Genes: g.1398.peg.2616 and g.1398.peg.2659 and g.1398.peg.261 and g.1398.peg.973 and g.1398.peg.2464 and g.1398.peg.1650 and g.1398.peg.2976 and (g.1398.peg.3294 or g.1398.peg.117) and g.1398.peg.2161 and g.1398.peg.1362 and g.1398.peg.1688 and g.1398.peg.2972 and g.1398.peg.2674 and g.1398.peg.512 and g.1398.peg.2284 and g.1398.peg.1380 and g.1398.peg.2675 and unknown gene and g.1398.peg.2071 and g.1398.peg.2926 and g.1398.peg.2986 and g.1398.peg.2364 and g.1398.peg.2163 and g.1398.peg.2600 and (g.1398.peg.156 or g.1398.peg.2342) and g.1398.peg.2679 and g.1398.peg.2890 and g.1398.peg.2737 and g.1398.peg.2463 and g.1398.peg.1433 and g.1398.peg.3314 and g.1398.peg.2790 and g.1398.peg.2899 and unknown gene and g.1398.peg.2473 and g.1398.peg.2831 and g.1398.peg.3380 and g.1398.peg.2351 and g.1398.peg.2801 and g.1398.peg.2712 and g.1398.peg.2781 and g.1398.peg.2742 and g.1398.peg.2453 and g.1398.peg.2139 and g.1398.peg.3482 and g.1398.peg.2171 and g.1398.peg.1583 and g.1398.peg.954 and g.1398.peg.2769 and g.1398.peg.2868 and g.1398.peg.1673 and g.1398.peg.1000 and g.1398.peg.2334 and g.1398.peg.2771 and g.1398.peg.2951 and g.1398.peg.2551 and g.1398.peg.2433 and g.1398.peg.2767 and g.1398.peg.2689 and (g.1398.peg.2957 or g.1398.peg.2072) and g.1398.peg.2105 and g.1398.peg.2956 and g.1398.peg.2031 and g.1398.peg.2045 and g.1398.peg.2295 and (g.1398.peg.2751 or g.1398.peg.335) and g.1398.peg.2575 and unknown gene and g.1398.peg.2653 and g.1398.peg.2667 and g.1398.peg.2566 and g.1398.peg.2055 and g.1398.peg.2709 and g.1398.peg.2901 and g.1398.peg.2335 and g.1398.peg.2076 and g.1398.peg.2287

4. RNA transcription (rtranscription)
   => RNA transcription  (cytosol)
   Genes: g.1398.peg.1845 and g.1398.peg.1658 and unknown gene and g.1398.peg.1616 and g.1398.peg.2322 and g.1398.peg.852 and (g.1398.peg.2356 or g.1398.peg.3222) and g.1398.peg.2897 and g.1398.peg.2077 and unknown gene and (g.1398.peg.1457 or g.1398.peg.2329) and g.1398.peg.1760 and g.1398.peg.2647

Boundary reactions, cytosol, leaves the system: 5-deoxyribose; 5-Methylthio-D-ribose; glycolaldehyde; Hydroquinone; Sodium; Biotin; 5-Deoxyadenosine; L-homocysteine; teichuronic acid (GlcA + GalNac, 45 repeating unit).

Boundary reactions, cytosol, both ways: 4,5-dihydroxy-2,3-pentanedione; Produced biomass; Peptidoglycan polymer (n-1 subunits); Reduced glutathione; Ubiquinone-8; Sulfur.

Boundary reactions, extracellular space, both ways: 1,5-Diaminopentane; meso-2,6-Diaminoheptanedioate; 2-Dehydro-3-deoxy-D-gluconate; 4-Aminobenzoate; 4-Amino-5-hydroxymethyl-2-methylpyrimidine; 4-hydroxyphenylacetate; 5-Aminopentanoate; 5-Fluorouracil; 7-Aminoclonazepam; L-cysteate(1-); Valeric Acid; Acetate; Acetaldehyde; N-acetyl-D-glucosamine; Adenine; Adenosine; Adenosylcobalamin; L-alanine; L-alanyl-L-aspartate; L-alanyl-L-glutamine; L-alanyl-L-glutamate; L-alanylglycine; L-alanyl-L-histidine; L-alanyl-L-leucine; L-alanyl-L-threonine; Allantoin; 7-Amino Nitrozepam; L-arabinose; Arbutin; L-arginine; Arsenobetaine; arsenite; arsenate; L-aspartate; Biotin; butanol; Butyrate; butanesulfonate; calcium(2+); Cob(I)alamin; Cob(II)alamin; Cadmium; cellobiose; L-cysteinylglycine; Chloramphenicol; Choline; Citrate; Chloride; Carbon dioxide; Co2+; chromate; cytosine; Cu2+; L-cysteine; Cytidine; Clonazepam; 2-deoxyadenosine; Deoxycytidine; Gemcitabine; 2,2-Difluorodeoxyuridine; Deoxyguanosine; Deoxyinosine; 2-deoxy-D-ribose; Deoxyuridine; ethanesulfonate; Ethanol; 5-Fluorocytosine; Fe2+; Fe3+; Folate; Formate; D-Fructose; Fumarate; galactitol; D-Glucosamine; D-glucose; L-glutamine; L-glutamate; Glycine; Glycyl-L-asparagine; Glycyl-L-aspartate; glycine betaine; Glycerol; Glycerol 3-phosphate; Gly-Cys; Glycyl-L-glutamine; Glycyl-L-glutamate; Glycylleucine; Glycyl-L-methionine; Glycylphenylalanine; Glycylproline; Glycyl-L-tyrosine; Guanine; proton; Hydrogen; Water; Hydrogen sulfide; hexanesulfonate; Hg2+; L-histidine; Hypoxanthine; L-isoleucine; indole-3-acetate; Indole-3-propionate; Indolelactate; Indole; Inosine; Isethionic acid; Isobutyrate, 2-Methylpropanoate; Isocaproate; Isovalerate, 3-Methylbutanoate; potassium; D-lactate; L-lactate; L-leucine; L-lysine; Maltose; Maltohexaose; maltotriose; D-Mannose; D-Methionine; L-methionine; L-methionyl-L-alanine; L-Methionine Sulfoxide; magnesium; Mn2+; D-Mannitol; 3-(n-Morpholino)Propanesulfonic Acid; Menaquinone 7; methanesulfonate; Sodium; Nicotinate; Nitrosochloramphenicol; Ammonium; Nitrite; Nitrate; Nitrazepam, Benzalin, Neozepam; O2; octadecanoate (n-C18:0); Ornithine; phenylacetate; Lead; p-Cresol; L-phenylalanine; keto-phenylpyruvate; hydrogenphosphate; (R)-Pantothenate; Propionate; Phenylpropanoate; L-proline.

Boundary reactions, extracellular space, both ways: Putrescine; Pyridoxamine; Pyridoxal; Pyridoxine; Ubiquinone-8; (R)-3-(4-Hydroxyphenyl)propionate; D-ribose; Riboflavin; Salicin; D-glucitol; L-serine; Siroheme; sulfate; Spermidine; Sucrose; sulfoacetate; Taurine; Thiamin; L-threonine; Thymidine; trimethylamine; Trehalose; L-tryptophan; Tryptamine; L-tyrosine; uracil; Urea; Uridine; L-valine; Xanthine; aldehydo-D-xylose; Zinc.